AGORA2 Plesiomonas shigelloides 302 73: Purine catabolism
Organism: Plesiomonas shigelloides 302 73
11 reactions and 10 genes.
Reactions are grouped by the subsystem they have in other AGORA2 strains.

reaction | equation | compartment | EC | gene rule | PMID
5AIZCDC: 5aizc decarboxylase | 5-amino-1-(5-phospho-D-ribosyl)imidazole-4-carboxylate + H+ => 5-amino-1-(5-phospho-D-ribosyl)imidazole + CO2 | cytoplasm | 4.1.1.21 | (g.31988.CDS.395 and g.31988.CDS.842) or g.31988.CDS.395 or g.31988.CDS.842 | -
ADA: Adenosine Deaminase | Adenosine + H2O + H+ => Inosine + Ammonium | cytoplasm | 3.5.4.4 | g.31988.CDS.3242 | -
PUNP5: Purine-Nucleoside Phosphorylase (Inosine) | Inosine + phosphate <=> Hypoxanthine + alpha-D-Ribose 1-phosphate | cytoplasm | 2.4.2.1, 2.4.2.15 | g.31988.CDS.676 or g.31988.CDS.142 | -
PUNP6: Purine-Nucleoside Phosphorylase (Deoxyinosine) | Deoxyinosine + phosphate <=> 2-Deoxy-D-ribose 1-phosphate + Hypoxanthine | cytoplasm | 2.4.2.1, 2.4.2.4 | g.31988.CDS.142 or g.31988.CDS.676 | -
PUNP2: Purine-Nucleoside Phosphorylase (Deoxyadenosine) | 2-deoxyadenosine + phosphate <=> 2-Deoxy-D-ribose 1-phosphate + Adenine | cytoplasm | 2.4.2.1 | g.31988.CDS.676 or g.31988.CDS.142 | -
PUNP4: Purine-Nucleoside Phosphorylase (Deoxyguanosine) | Deoxyguanosine + phosphate <=> 2-Deoxy-D-ribose 1-phosphate + Guanine | cytoplasm | 2.4.2.1, 2.4.2.4 | g.31988.CDS.142 or g.31988.CDS.676 | -
GUAD: Guanine Deaminase | Guanine + H2O + H+ => Ammonium + Xanthine | cytoplasm | 3.5.4.3 | g.31988.CDS.3242 | -
XPPT: xanthine phosphoribosyltransferase | 5-Phospho-alpha-D-ribose 1-diphosphate + Xanthine => Diphosphate + Xanthosine 5-phosphate | cytoplasm | 2.4.2.22, 2.4.2.8 | g.31988.CDS.1526 or g.31988.CDS.2219 | -
PUNP3: Purine-Nucleoside Phosphorylase (Guanosine) | Guanosine + phosphate <=> Guanine + alpha-D-Ribose 1-phosphate | cytoplasm | 2.4.2.1, 2.4.2.15 | g.31988.CDS.676 or g.31988.CDS.142 | -
ADNUC: adenosine hydrolase | Adenosine + H2O => Adenine + D-ribose | cytoplasm | 3.2.2.8 | g.31988.CDS.437 | -
NTD11: 5-Nucleotidase (IMP) | H2O + IMP => Inosine + phosphate | cytoplasm | 3.1.3.5, 3.1.3.99 | g.31988.CDS.611 or g.31988.CDS.1608 | -

Genes: g.31988.CDS.395, g.31988.CDS.842, g.31988.CDS.3242, g.31988.CDS.437, g.31988.CDS.611, g.31988.CDS.1608, g.31988.CDS.676, g.31988.CDS.142, g.31988.CDS.1526, g.31988.CDS.2219